One subsystem of Bacillus anthracis str. Ames SEED model (ModelSEED/ProjectNotebooks), a genome-scale metabolic model of Bacillus anthracis str. Ames: 10 reactions and 13 genes.

1. 5,10-Methylenetetrahydrofolate:3-methyl-2-oxobutanoate, EC 2.1.2.11
   H2O + 3-Methyl-2-oxobutanoate + 5-10-Methylenetetrahydrofolate ⇌ Tetrahydrofolate + 2-Dehydropantoate  (cytosol)
   Genes: peg.1440

2. (R)-Pantoate:NADP+ 2-oxidoreductase, EC 1.1.1.169
   NADP + Pantoate ⇌ NADPH + H+ + 2-Dehydropantoate  (cytosol)
   Genes: (peg.1304) or (peg.1697) or (peg.1726) or (peg.3727)

3. L-Aspartate 1-carboxy-lyase, EC 4.1.1.11
   L-Aspartate + H+ → CO2 + beta-Alanine  (cytosol)
   Genes: peg.1442

4. (R)-Pantoate:beta-alanine ligase (AMP-forming), EC 6.3.2.1
   ATP + beta-Alanine + Pantoate → PPi + AMP + PAN  (cytosol)
   Genes: peg.1441

5. ATP:pantothenate 4'-phosphotransferase, EC 2.7.1.33
   ATP + PAN ⇌ ADP + 4-phosphopantothenate  (cytosol)
   Genes: (peg.2668) or (peg.62)

6. phosphopantothenate-cysteine ligase, EC 6.3.2.5
   CTP + L-Cysteine + 4-phosphopantothenate → PPi + CMP + (R)-4'-Phosphopantothenoyl-L-cysteine  (cytosol)
   Genes: (peg.2693) or (peg.3677)

7. N-[(R)-4'-Phosphopantothenoyl]-L-cysteine carboxy-lyase, EC 4.1.1.36
   H+ + (R)-4'-Phosphopantothenoyl-L-cysteine → CO2 + Phosphopantetheine  (cytosol)
   Genes: (peg.2693) or (peg.3677)

8. ATP:pantetheine-4'-phosphate adenylyltransferase, EC 2.7.7.3
   ATP + Phosphopantetheine ⇌ PPi + Dephospho-CoA  (cytosol)
   Genes: peg.3806

9. ATP:dephospho-CoA 3'-phosphotransferase, EC 2.7.1.24
   ATP + Dephospho-CoA → ADP + CoA  (cytosol)
   Genes: peg.4459

10. (R)-4'-Phosphopantothenate:L-cysteine ligase, EC 6.3.2.5
   ATP + L-Cysteine + 4-phosphopantothenate → PPi + AMP + (R)-4'-Phosphopantothenoyl-L-cysteine  (cytosol)
   Genes: (peg.2693) or (peg.3677)

Subsystem: Coenzyme A Biosynthesis